Aflatoxin biosynthesis in Echinicola vietnamensis (strain DSM 17526 / LMG 23754 / KMM 6221)
Subsystem of Path2Models BMID000000142175, a genome-scale metabolic model of Echinicola vietnamensis (strain DSM 17526 / LMG 23754 / KMM 6221). It holds 1 reaction and 4 genes.
The model assigns no subsystems; reactions are grouped by the KEGG pathway of their KEGG reaction, so a group may be only a fragment of its pathway. Arrows are two-way because the pipeline did not curate directions.

reaction | equation | compartment | EC | gene rule | PMID
MNXR358_i: Acetyl-CoA:carbon-dioxide ligase (ADP-forming) | H(+) + malonyl-CoA(5-) + ADP + phosphate <-> acetyl-CoA(4-) + ATP + bicarbonate | intracellular | 6.4.1.2 | Echvi_0190 or Echvi_0191 or Echvi_0763 or Echvi_3359 | -

Genes: Echvi_0190, Echvi_0191, Echvi_0763, Echvi_3359